Generated by homology with MetaCyc database (JunGeng/Microbiota-D3): dTDP-L-rhamnose biosynthesis
Organism: Bacteroides uniformis ATCC 8492
4 reactions and 4 genes.

1. glucose-1-phosphate thymidylyltransferase;dTDP-glucose pyrophosphorylase (DTDPGLUCOSEPP-RXN), EC 2.7.7.24
   alpha-D-glucopyranose 1-phosphate + H+ + dTTP => dTDP-alpha-D-glucose + diphosphate  (system)
   Genes: rfbA [WP_005827046.1]

2. dTDP-glucose 4,6-dehydratase;dTDP-D-glucose 4,6-dehydratase;dTDP-glucose-4,6-dehydratase (DTDPGLUCDEHYDRAT-RXN), EC 4.2.1.46
   dTDP-alpha-D-glucose => dTDP-4-dehydro-6-deoxy-alpha-D-glucopyranose + H2O  (system)
   Genes: rfbB [WP_005827045.1]

3. dTDP-4-dehydro-6-deoxy-alpha-D-glucose 3,5-epimerase;dTDP-4-dehydrorhamnose 3,5-epimerase;dTDP-4-keto-6-deoxyglucose 3,5-epimerase;dTDP-4-dehydro-6-deoxy-glucose-3,5-epimerase;dTDP-alpha-L-rhamnose synthase (DTDPDEHYDRHAMEPIM-RXN), EC 5.1.3.13
   dTDP-4-dehydro-6-deoxy-alpha-D-glucopyranose => dTDP-4-dehydro-beta-L-rhamnose  (system)
   Genes: rfbC [WP_005825481.1]

4. dTDP-4-dehydrorhamnose reductase;dTDP-alpha-L-rhamnose synthase (DTDPDEHYRHAMREDUCT-RXN), EC 1.1.1.133
   dTDP-beta-L-rhamnose + NADP+ <=> dTDP-4-dehydro-beta-L-rhamnose + NADPH + H+  (system)
   Genes: QWU49_RS14310 [WP_005829109.1]

Genes: rfbA, rfbB, QWU49_RS14310, rfbC